One subsystem of 2702.525 (emmamglass/bacterialvaginosis_interactions), a genome-scale metabolic model of Gardnerella vaginalis: 4 reactions and 11 genes.
The model file names no subsystems; reactions are grouped by the subsystem or pathway that their identifiers have in BiGG, VMH, KEGG or MetaCyc, so a group may be only a fragment of its pathway.
The model names genes by KEGG entries, such as rpe:RPE_1761. These are probably homologs, not this organism's own genes.

1. ATP:selenate adenylyltransferase, EC 2.7.7.4
   Selenate + ATP ⇌ PPi + Adenylylselenate  (cytosol)
   Genes: rpe:RPE_1761 or azt:TSH58p_03810 or pmob:HG718_01310 or gak:X907_0578 or abq:ABAZ39_06030

2. Hydrogen selenide:NADP+ oxidoreductase, EC 1.8.1.-, 1.8.1.9
   Selenite + 3 NADPH + 4 H+ ⇌ Selenide + 3 H2O + 3 NADP  (cytosol)
   Genes: cmr:Cycma_1744 or tvo:TVG1183005 or tsm:ASU32_13775 or gvg:HMPREF0421_20118

3. methaneselenol:NADP+ oxidoreductase, EC 1.8.1.9
   Methylselenic acid + 2 NADPH + 3 H+ ⇌ Methaneselenol + 2 H2O + 2 NADP  (cytosol)
   Genes: cmr:Cycma_1744 or tvo:TVG1183005 or tsm:ASU32_13775 or gvg:HMPREF0421_20118

4. 5-methyltetrahydropteroyltri-L-glutamate:L-selenohomocysteine Se-methyltransferase, EC 2.1.1.13, 2.1.1.14
   5-Methyltetrahydropteroyltri-L-glutamate + Selenohomocysteine ⇌ Tetrahydropteroyltri-L-glutamate + Selenomethionine  (cytosol)
   Genes: daa:AKL17_2636 or gvh:HMPREF9231_0819

Subsystem: Selenocompound metabolism